# Biosynthesis of cofactors - Psychrobacter sp. PAMC27889
KEGG pathway psyp01240
Organism: Psychrobacter sp. PAMC27889 (Prokaryotes > Bacteria > other Gammaproteobacteria > Psychrobacter)
Derived from the reference map by orthology, which does not show that the pathway is active here.
Only part of this genome's gene assignments is listed here.
Class: Pathway map

[Heme biosynthesis, plants and bacteria, glutamate => heme (module M00121, complete in this genome)]
1. L-Glutamate => L-Glutamyl-tRNA(Glu). tRNA(Glu) + L-Glutamate + ATP <=> L-Glutamyl-tRNA(Glu) + Diphosphate + AMP (R05578, EC 6.1.1.17). Catalysed by glutamyl-tRNA synthetase: E5677_00280.
2. L-Glutamyl-tRNA(Glu) => (S)-4-Amino-5-oxopentanoate. L-Glutamyl-tRNA(Glu) + NADPH + H+ <=> (S)-4-Amino-5-oxopentanoate + tRNA(Glu) + NADP+ (R04109, EC 1.2.1.70). Catalysed by glutamyl-tRNA reductase: E5677_12365.
3. (S)-4-Amino-5-oxopentanoate => 5-Aminolevulinate. 5-Aminolevulinate <=> (S)-4-Amino-5-oxopentanoate (R02272, EC 5.4.3.8). Catalysed by glutamate-1-semialdehyde 2,1-aminomutase: hemL (E5677_12470).
4. 5-Aminolevulinate => Porphobilinogen. 2 5-Aminolevulinate <=> Porphobilinogen + 2 H2O (R00036, EC 4.2.1.24). Catalysed by porphobilinogen synthase: hemB (E5677_03635).
5. Porphobilinogen => Hydroxymethylbilane. 4 Porphobilinogen + H2O <=> Hydroxymethylbilane + 4 Ammonia (R00084, EC 2.5.1.61). Catalysed by hydroxymethylbilane synthase: hemC (E5677_12895).
6. Hydroxymethylbilane => Uroporphyrinogen III. Hydroxymethylbilane <=> Uroporphyrinogen III + H2O (R03165, EC 4.2.1.75). Catalysed by uroporphyrinogen-III synthase: E5677_12890.
7. Uroporphyrinogen III => Coproporphyrinogen III. Uroporphyrinogen III <=> Coproporphyrinogen III + 4 CO2 (R03197, EC 4.1.1.37). Catalysed by uroporphyrinogen decarboxylase: E5677_09215.
8. Coproporphyrinogen III => Protoporphyrinogen IX. Coproporphyrinogen III + Oxygen <=> Protoporphyrinogen IX + 2 CO2 + 2 H2O (R03220, EC 1.3.3.3). Catalysed by coproporphyrinogen III oxidase: hemF (E5677_12055). Alternatively: Coproporphyrinogen III + 2 S-Adenosyl-L-methionine <=> Protoporphyrinogen IX + 2 CO2 + 2 L-Methionine + 2 5'-Deoxyadenosine (R06895, EC 1.3.98.3). Catalysed by oxygen-independent coproporphyrinogen III oxidase: hemN (E5677_13605).
9. Protoporphyrinogen IX => Protoporphyrin. Protoporphyrinogen IX + 3 Acceptor <=> Protoporphyrin + 3 Reduced acceptor (R12605, EC 1.3.99.-). Catalysed by protoporphyrinogen IX oxidase: hemJ (E5677_01445).
10. Protoporphyrin => Heme. Protoporphyrin + Fe2+ <=> Heme + 2 H+ (R00310, EC 4.98.1.1). Catalysed by protoporphyrin/coproporphyrin ferrochelatase: E5677_11080.

[Siroheme biosynthesis, glutamyl-tRNA => siroheme (module M00846, complete in this genome)]
1. L-Glutamyl-tRNA(Glu) => (S)-4-Amino-5-oxopentanoate. Reaction R04109 (E5677_12365), as in step 2 of module M00121.
2. (S)-4-Amino-5-oxopentanoate => 5-Aminolevulinate. Reaction R02272 (hemL), as in step 3 of module M00121.
3. 5-Aminolevulinate => Porphobilinogen. Reaction R00036 (hemB), as in step 4 of module M00121.
4. Porphobilinogen => Hydroxymethylbilane. Reaction R00084 (hemC), as in step 5 of module M00121.
5. Hydroxymethylbilane => Uroporphyrinogen III. Reaction R03165 (E5677_12890), as in step 6 of module M00121.
6. Uroporphyrinogen III => Precorrin 2. 2 S-Adenosyl-L-methionine + Uroporphyrinogen III <=> 2 S-Adenosyl-L-homocysteine + Precorrin 2 (R03194, EC 2.1.1.107). Catalysed by uroporphyrin-III C-methyltransferase / precorrin-2 dehydrogenase / sirohydrochlorin ferrochelatase: cobA (E5677_06435), cobA (E5677_07340).
7. Precorrin 2 => Sirohydrochlorin. Precorrin 2 + NAD+ <=> Sirohydrochlorin + NADH + H+ (R03947, EC 1.3.1.76). Catalysed by uroporphyrin-III C-methyltransferase / precorrin-2 dehydrogenase / sirohydrochlorin ferrochelatase: cobA.
8. Sirohydrochlorin => Siroheme. Siroheme + 2 H+ <=> Fe2+ + Sirohydrochlorin (R02864, EC 4.99.1.4). Catalysed by uroporphyrin-III C-methyltransferase / precorrin-2 dehydrogenase / sirohydrochlorin ferrochelatase: cobA.

[Pyrimidine ribonucleotide biosynthesis, UMP => UDP/UTP,CDP/CTP (module M00052, complete in this genome)]
1. UMP <=> UDP. ATP + UMP <=> ADP + UDP (R00158, EC 2.7.4.22). Catalysed by uridylate kinase: pyrH (E5677_09385).
2. UDP <=> UTP. ATP + UDP <=> ADP + UTP (R00156, EC 2.7.4.6). Catalysed by nucleoside-diphosphate kinase: E5677_09690.
3. UTP => CTP. ATP + UTP + Ammonia <=> ADP + Orthophosphate + CTP (R00571, EC 6.3.4.2). Catalysed by CTP synthase: E5677_02930. Alternatively: ATP + UTP + L-Glutamine + H2O <=> ADP + Orthophosphate + CTP + L-Glutamate (R00573, EC 6.3.4.2). Catalysed by CTP synthase: E5677_02930.
4. CTP <=> CDP. ATP + CDP <=> ADP + CTP (R00570, EC 2.7.4.6). Catalysed by nucleoside-diphosphate kinase: E5677_09690.

[NAD biosynthesis, aspartate => quinolinate => NAD (module M00115, complete in this genome)]
1. L-Aspartate => Iminoaspartate. L-Aspartate + Oxygen <=> Iminoaspartate + Hydrogen peroxide (R00481, EC 1.4.3.16). Catalysed by L-aspartate oxidase: E5677_09870.
2. Iminoaspartate => Quinolinate. Quinolinate + 2 H2O + Orthophosphate <=> Iminoaspartate + Glycerone phosphate (R04292, EC 2.5.1.72). Catalysed by quinolinate synthase: nadA (E5677_09865).
3. Quinolinate => Nicotinate D-ribonucleotide. Nicotinate D-ribonucleotide + Diphosphate + CO2 <=> Quinolinate + 5-Phospho-alpha-D-ribose 1-diphosphate (R03348, EC 2.4.2.19). Catalysed by nicotinate-nucleotide pyrophosphorylase (carboxylating): E5677_09855.
4. Nicotinate D-ribonucleotide => Deamino-NAD+. ATP + Nicotinate D-ribonucleotide <=> Diphosphate + Deamino-NAD+ (R03005, EC 2.7.7.18). Catalysed by nicotinate-nucleotide adenylyltransferase: E5677_12210.
5. Deamino-NAD+ => NAD+. ATP + Deamino-NAD+ + L-Glutamine + H2O <=> AMP + Diphosphate + NAD+ + L-Glutamate (R00257, EC 6.3.5.1). Catalysed by NAD+ synthase (glutamine-hydrolysing): E5677_11735.

[Biotin biosynthesis, pimeloyl-ACP/CoA => biotin (module M00123, complete in this genome)]
1. Pimeloyl-[acyl-carrier protein] => 8-Amino-7-oxononanoate. Pimeloyl-[acyl-carrier protein] + L-Alanine <=> 8-Amino-7-oxononanoate + Acyl-carrier protein + CO2 (R10124, EC 2.3.1.47). Catalysed by 8-amino-7-oxononanoate synthase: E5677_13580.
2. New starting compound: Pimeloyl-CoA => 8-Amino-7-oxononanoate. Pimeloyl-CoA + L-Alanine <=> 8-Amino-7-oxononanoate + CoA + CO2 (R03210, EC 2.3.1.47). Catalysed by 8-amino-7-oxononanoate synthase: E5677_13580.
3. 8-Amino-7-oxononanoate => 7,8-Diaminononanoate. S-Adenosyl-L-methionine + 8-Amino-7-oxononanoate <=> S-Adenosyl-4-methylthio-2-oxobutanoate + 7,8-Diaminononanoate (R03231, EC 2.6.1.62). Catalysed by adenosylmethionine---8-amino-7-oxononanoate aminotransferase: bioA (E5677_11375).
4. 7,8-Diaminononanoate => Dethiobiotin. ATP + 7,8-Diaminononanoate + CO2 <=> ADP + Orthophosphate + Dethiobiotin (R03182, EC 6.3.3.3). Catalysed by dethiobiotin synthetase: bioD (E5677_11370).
5. Dethiobiotin => Biotin. Dethiobiotin + Sulfur donor + 2 S-Adenosyl-L-methionine + 2 e- + 2 H+ <=> Biotin + 2 L-Methionine + 2 5'-Deoxyadenosine (R01078, EC 2.8.1.6). Catalysed by biotin synthase: bioB (E5677_01450).

[Molybdenum cofactor biosynthesis, GTP => molybdenum cofactor (module M00880, complete in this genome)]
1. GTP => (8S)-3',8-Cyclo-7,8-dihydroguanosine 5'-triphosphate. GTP + S-Adenosyl-L-methionine + Reduced acceptor <=> (8S)-3',8-Cyclo-7,8-dihydroguanosine 5'-triphosphate + 5'-Deoxyadenosine + L-Methionine + Acceptor (R09394, EC 4.1.99.22). Catalysed by GTP 3',8-cyclase: moaA (E5677_09610).
2. (8S)-3',8-Cyclo-7,8-dihydroguanosine 5'-triphosphate => Precursor Z. (8S)-3',8-Cyclo-7,8-dihydroguanosine 5'-triphosphate + H2O <=> Precursor Z + Diphosphate (R11372, EC 4.6.1.17). Catalysed by cyclic pyranopterin monophosphate synthase: moaC (E5677_09595).
3. Precursor Z => Molybdopterin. Precursor Z + 2 Thiocarboxy-[sulfur-carrier protein] <=> Molybdopterin + 2 Sulfur-carrier protein (R09395, EC 2.8.1.12). Catalysed by molybdopterin synthase catalytic subunit: E5677_09585.
4. Molybdopterin => Adenylated molybdopterin. ATP + Molybdopterin <=> Diphosphate + Adenylated molybdopterin (R09726, EC 2.7.7.75). Catalysed by molybdopterin adenylyltransferase: moaB (E5677_09605).
5. Adenylated molybdopterin => Molybdoenzyme molybdenum cofactor. Adenylated molybdopterin + Molybdate <=> Molybdoenzyme molybdenum cofactor + AMP + H2O (R09735, EC 2.10.1.1). Catalysed by molybdopterin molybdotransferase: E5677_09615.

[Adenine ribonucleotide biosynthesis, IMP => ADP,ATP (module M00049, complete in this genome)]
1. IMP => N6-(1,2-Dicarboxyethyl)-AMP. GTP + IMP + L-Aspartate <=> GDP + Orthophosphate + N6-(1,2-Dicarboxyethyl)-AMP (R01135, EC 6.3.4.4). Catalysed by adenylosuccinate synthase: E5677_09695.
2. N6-(1,2-Dicarboxyethyl)-AMP => AMP. N6-(1,2-Dicarboxyethyl)-AMP <=> Fumarate + AMP (R01083, EC 4.3.2.2). Catalysed by adenylosuccinate lyase: purB (E5677_07875).
3. AMP => ADP. ATP + AMP <=> 2 ADP (R00127, EC 2.7.4.3). Catalysed by adenylate kinase: E5677_03745.
4. ADP => ATP. ATP + NDP <=> ADP + Nucleoside triphosphate (R00331, EC 2.7.4.6). Catalysed by nucleoside-diphosphate kinase: E5677_09690.

[Lipoic acid biosynthesis, plants and bacteria, octanoyl-ACP => dihydrolipoyl-E2/H (module M00881, complete in this genome)]
1. Octanoyl-[acp] => [Lipoyl-carrier protein E2]-N6-octanoyl-L-lysine. Octanoyl-[acp] + Lipoyl-carrier protein E2 <=> [Lipoyl-carrier protein E2]-N6-octanoyl-L-lysine + Acyl-carrier protein (R12427, EC 2.3.1.181). Catalysed by lipoyl(octanoyl) transferase: E5677_08160.
2. [Lipoyl-carrier protein E2]-N6-octanoyl-L-lysine => Enzyme N6-(dihydrolipoyl)lysine. [Lipoyl-carrier protein E2]-N6-octanoyl-L-lysine + [Fe-S] cluster scaffold protein carrying a [4Fe-4S]2+ cluster + 2 S-Adenosyl-L-methionine + 2 Reduced [2Fe-2S] ferredoxin + 8 H+ <=> Enzyme N6-(dihydrolipoyl)lysine + [Fe-S] cluster scaffold protein + 2 Hydrogen sulfide + 4 Fe2+ + 2 L-Methionine + 2 5'-Deoxyadenosine + 2 Oxidized [2Fe-2S] ferredoxin (R12423, EC 2.8.1.8). Catalysed by lipoyl synthase: lipA (E5677_04085).
3. From the substrate of step 1: Octanoyl-[acp] => [Glycine cleavage system H]-N6-octanoyl-L-lysine. Octanoyl-[acp] + Glycine cleavage system H <=> [Glycine cleavage system H]-N6-octanoyl-L-lysine + Acyl-carrier protein (R12428, EC 2.3.1.181). Catalysed by lipoyl(octanoyl) transferase: E5677_08160.
4. [Glycine cleavage system H]-N6-octanoyl-L-lysine => Dihydrolipoylprotein. [Glycine cleavage system H]-N6-octanoyl-L-lysine + [Fe-S] cluster scaffold protein carrying a [4Fe-4S]2+ cluster + 2 S-Adenosyl-L-methionine + 2 Reduced [2Fe-2S] ferredoxin + 8 H+ <=> Dihydrolipoylprotein + [Fe-S] cluster scaffold protein + 2 Hydrogen sulfide + 4 Fe2+ + 2 L-Methionine + 2 5'-Deoxyadenosine + 2 Oxidized [2Fe-2S] ferredoxin (R12424, EC 2.8.1.8). Catalysed by lipoyl synthase: lipA.

[Glutathione biosynthesis, glutamate => glutathione (module M00118, complete in this genome)]
1. L-Glutamate => gamma-L-Glutamyl-L-cysteine. ATP + L-Glutamate + L-Cysteine <=> ADP + Orthophosphate + gamma-L-Glutamyl-L-cysteine (R00894, EC 6.3.2.2). Catalysed by glutamate---cysteine ligase: E5677_13205.
2. gamma-L-Glutamyl-L-cysteine => Glutathione. ATP + gamma-L-Glutamyl-L-cysteine + Glycine <=> ADP + Orthophosphate + Glutathione (R00497, EC 6.3.2.3). Catalysed by glutathione synthase: gshB (E5677_02135).

[Pimeloyl-ACP biosynthesis, BioC-BioH pathway, malonyl-ACP => pimeloyl-ACP (module M00572, partly present)]
1. Malonyl-[acyl-carrier protein] => Malonyl-[acp] methyl ester. S-Adenosyl-L-methionine + Malonyl-[acyl-carrier protein] <=> S-Adenosyl-L-homocysteine + Malonyl-[acp] methyl ester (R09543, EC 2.1.1.197). Catalysed by malonyl-CoA O-methyltransferase: E5677_13575.
2. Malonyl-[acp] methyl ester => 3-Ketoglutaryl-[acp] methyl ester. Malonyl-[acp] methyl ester + Malonyl-[acyl-carrier protein] <=> 3-Ketoglutaryl-[acp] methyl ester + CO2 + Acyl-carrier protein (R10115, EC 2.3.1.179, 2.3.1.41). Catalysed by 3-oxoacyl-[acyl-carrier-protein] synthase I: E5677_01235; 3-oxoacyl-[acyl-carrier-protein] synthase II: fabF (E5677_00800).
3. 3-Ketoglutaryl-[acp] methyl ester => 3-Hydroxyglutaryl-[acp] methyl ester. 3-Ketoglutaryl-[acp] methyl ester + NADPH + H+ <=> 3-Hydroxyglutaryl-[acp] methyl ester + NADP+ (R10116, EC 1.1.1.100). Catalysed by 3-oxoacyl-[acyl-carrier protein] reductase: E5677_08235, fabG (E5677_10410).
4. 3-Hydroxyglutaryl-[acp] methyl ester => Enoylglutaryl-[acp] methyl ester. 3-Hydroxyglutaryl-[acp] methyl ester <=> Enoylglutaryl-[acp] methyl ester + H2O (R10117, EC 4.2.1.59). Catalysed by 3-hydroxyacyl-[acyl-carrier-protein] dehydratase: fabZ (E5677_09345).
5. Enoylglutaryl-[acp] methyl ester => Glutaryl-[acp] methyl ester. Enoylglutaryl-[acp] methyl ester + NADPH + H+ <=> Glutaryl-[acp] methyl ester + NADP+ (R10118, EC 1.3.1.10). Catalysed by enoyl-[acyl-carrier protein] reductase I: E5677_06270.
6. Glutaryl-[acp] methyl ester => 3-Ketopimeloyl-[acp] methyl ester. Glutaryl-[acp] methyl ester + Malonyl-[acyl-carrier protein] <=> 3-Ketopimeloyl-[acp] methyl ester + CO2 + Acyl-carrier protein (R10119, EC 2.3.1.179, 2.3.1.41). Catalysed by 3-oxoacyl-[acyl-carrier-protein] synthase I: E5677_01235; 3-oxoacyl-[acyl-carrier-protein] synthase II: fabF.
7. 3-Ketopimeloyl-[acp] methyl ester => 3-Hydroxypimeloyl-[acp] methyl ester. 3-Ketopimeloyl-[acp] methyl ester + NADPH + H+ <=> 3-Hydroxypimeloyl-[acp] methyl ester + NADP+ (R10120, EC 1.1.1.100). Catalysed by 3-oxoacyl-[acyl-carrier protein] reductase: E5677_08235, fabG.
8. 3-Hydroxypimeloyl-[acp] methyl ester => Enoylpimeloyl-[acp] methyl ester. 3-Hydroxypimeloyl-[acp] methyl ester <=> Enoylpimeloyl-[acp] methyl ester + H2O (R10121, EC 4.2.1.59). Catalysed by 3-hydroxyacyl-[acyl-carrier-protein] dehydratase: fabZ.
9. Enoylpimeloyl-[acp] methyl ester => Pimeloyl-[acyl-carrier protein] methyl ester. Enoylpimeloyl-[acp] methyl ester + NADPH + H+ <=> Pimeloyl-[acyl-carrier protein] methyl ester + NADP+ (R10122, EC 1.3.1.10). Catalysed by enoyl-[acyl-carrier protein] reductase I: E5677_06270.
10. Pimeloyl-[acyl-carrier protein] methyl ester => Pimeloyl-[acyl-carrier protein]. Reaction R09725.

[Riboflavin biosynthesis, plants and bacteria, GTP => riboflavin/FMN/FAD (module M00125, partly present)]
1. GTP => 2,5-Diamino-6-(5-phospho-D-ribosylamino)pyrimidin-4(3H)-one. GTP + 4 H2O <=> Formate + 2,5-Diamino-6-(5-phospho-D-ribosylamino)pyrimidin-4(3H)-one + 2 Orthophosphate (R00425, EC 3.5.4.25). Catalysed by GTP cyclohydrolase II: ribA (E5677_12050); 3,4-dihydroxy 2-butanone 4-phosphate synthase / GTP cyclohydrolase II: ribB (E5677_12875).
2. 2,5-Diamino-6-(5-phospho-D-ribosylamino)pyrimidin-4(3H)-one => 5-Amino-6-(5'-phosphoribosylamino)uracil. 2,5-Diamino-6-(5-phospho-D-ribosylamino)pyrimidin-4(3H)-one + H2O <=> 5-Amino-6-(5'-phosphoribosylamino)uracil + Ammonia (R03459, EC 3.5.4.26). Catalysed by diaminohydroxyphosphoribosylaminopyrimidine deaminase / 5-amino-6-(5-phosphoribosylamino)uracil reductase: ribD (E5677_13495).
3. 5-Amino-6-(5'-phosphoribosylamino)uracil => 5-Amino-6-(5'-phospho-D-ribitylamino)uracil. 5-Amino-6-(5'-phospho-D-ribitylamino)uracil + NADP+ <=> 5-Amino-6-(5'-phosphoribosylamino)uracil + NADPH + H+ (R03458, EC 1.1.1.193). Catalysed by diaminohydroxyphosphoribosylaminopyrimidine deaminase / 5-amino-6-(5-phosphoribosylamino)uracil reductase: ribD.
4. 5-Amino-6-(5'-phospho-D-ribitylamino)uracil => 5-Amino-6-(1-D-ribitylamino)uracil. Reaction R07280.
5. New starting compound: D-Ribulose 5-phosphate => L-3,4-Dihydroxybutan-2-one 4-phosphate. D-Ribulose 5-phosphate <=> L-3,4-Dihydroxybutan-2-one 4-phosphate + Formate (R07281, EC 4.1.99.12). Catalysed by 3,4-dihydroxy 2-butanone 4-phosphate synthase / GTP cyclohydrolase II: ribB.
6. 5-Amino-6-(1-D-ribitylamino)uracil + L-3,4-Dihydroxybutan-2-one 4-phosphate => 6,7-Dimethyl-8-(D-ribityl)lumazine. 5-Amino-6-(1-D-ribitylamino)uracil + L-3,4-Dihydroxybutan-2-one 4-phosphate <=> 6,7-Dimethyl-8-(D-ribityl)lumazine + 2 H2O + Orthophosphate (R04457, EC 2.5.1.78). Catalysed by 6,7-dimethyl-8-ribityllumazine synthase: ribE (E5677_00205).
7. 6,7-Dimethyl-8-(D-ribityl)lumazine => Riboflavin. 2 6,7-Dimethyl-8-(D-ribityl)lumazine <=> Riboflavin + 5-Amino-6-(1-D-ribitylamino)uracil (R00066, EC 2.5.1.9). Catalysed by riboflavin synthase: E5677_13500.
8. Riboflavin => FMN. ATP + Riboflavin <=> ADP + FMN (R00549, EC 2.7.1.26). Catalysed by riboflavin kinase / FMN adenylyltransferase: ribF (E5677_02090).
9. FMN => FAD. ATP + FMN <=> Diphosphate + FAD (R00161, EC 2.7.7.2). Catalysed by riboflavin kinase / FMN adenylyltransferase: ribF.

[Ubiquinone biosynthesis, prokaryotes, chorismate (+ polyprenyl-PP) => ubiquinol (module M00117, partly present)]
1. Chorismate <=> 4-Hydroxybenzoate. 4-Hydroxybenzoate + Pyruvate <=> Chorismate (R01302, EC 4.1.3.40). Catalysed by chorismate lyase: E5677_11630.
2. 4-Hydroxybenzoate + all-trans-Polyprenyl diphosphate => 4-Hydroxy-3-polyprenylbenzoate. all-trans-Polyprenyl diphosphate + 4-Hydroxybenzoate <=> 4-Hydroxy-3-polyprenylbenzoate + Diphosphate (R05000, EC 2.5.1.39). Catalysed by 4-hydroxybenzoate polyprenyltransferase: E5677_02395.
3. 4-Hydroxy-3-polyprenylbenzoate => 2-Polyprenylphenol. Reaction R04985.
4. 2-Polyprenylphenol => 2-Polyprenyl-6-hydroxyphenol. 2-Polyprenylphenol + NADPH + H+ + Oxygen <=> 2-Polyprenyl-6-hydroxyphenol + NADP+ + H2O (R08768, EC 1.14.13.240). Catalysed by 2-polyprenylphenol 6-hydroxylase: E5677_09910.
5. 2-Polyprenyl-6-hydroxyphenol => 2-Polyprenyl-6-methoxyphenol. 2-Polyprenyl-6-hydroxyphenol + S-Adenosyl-L-methionine <=> 2-Polyprenyl-6-methoxyphenol + S-Adenosyl-L-homocysteine (R08769, EC 2.1.1.222). Catalysed by 2-polyprenyl-6-hydroxyphenyl methylase / 3-demethylubiquinone-9 3-methyltransferase: ubiG (E5677_12695).
6. 2-Polyprenyl-6-methoxyphenol => 2-Methoxy-6-all-trans-polyprenyl-1,4-benzoquinol. Reaction R12658.
7. 2-Methoxy-6-all-trans-polyprenyl-1,4-benzoquinol => 5-Methoxy-2-methyl-3-(all-trans-polyprenyl)benzene-1,4-diol. S-Adenosyl-L-methionine + 2-Methoxy-6-all-trans-polyprenyl-1,4-benzoquinol <=> S-Adenosyl-L-homocysteine + 5-Methoxy-2-methyl-3-(all-trans-polyprenyl)benzene-1,4-diol (R09737, EC 2.1.1.201). Catalysed by demethylmenaquinone methyltransferase / 2-methoxy-6-polyprenyl-1,4-benzoquinol methylase: ubiE (E5677_03905).
8. 5-Methoxy-2-methyl-3-(all-trans-polyprenyl)benzene-1,4-diol => 3-Demethylubiquinol. 5-Methoxy-2-methyl-3-(all-trans-polyprenyl)benzene-1,4-diol + Reduced acceptor + Oxygen <=> 3-Demethylubiquinol + Acceptor + H2O (R12067, EC 1.14.99.60). Catalysed by 3-demethoxyubiquinol 3-hydroxylase: coq7 (E5677_09265).
9. 3-Demethylubiquinol => Ubiquinol. S-Adenosyl-L-methionine + 3-Demethylubiquinol <=> S-Adenosyl-L-homocysteine + Ubiquinol (R12657, EC 2.1.1.64). Catalysed by 2-polyprenyl-6-hydroxyphenyl methylase / 3-demethylubiquinone-9 3-methyltransferase: ubiG.

[Tetrahydrofolate biosynthesis, mediated by ribA and trpF, GTP => THF (module M00840, partly present)]
1. GTP => 2,5-Diamino-6-(5-phospho-D-ribosylamino)pyrimidin-4(3H)-one. Reaction R00425 (ribA, ribB), as in step 1 of module M00125.
2. 2,5-Diamino-6-(5-phospho-D-ribosylamino)pyrimidin-4(3H)-one => Dihydroneopterin phosphate. Reaction R11072.
3. Dihydroneopterin phosphate => 7,8-Dihydroneopterin. Reaction R04621.
4. 7,8-Dihydroneopterin => 6-(Hydroxymethyl)-7,8-dihydropterin. 7,8-Dihydroneopterin <=> Glycolaldehyde + 6-(Hydroxymethyl)-7,8-dihydropterin (R03504, EC 4.1.2.25). Catalysed by 7,8-dihydroneopterin aldolase/epimerase/oxygenase: folB (E5677_07520).
5. 6-(Hydroxymethyl)-7,8-dihydropterin => 6-Hydroxymethyl-7,8-dihydropterin diphosphate. ATP + 6-(Hydroxymethyl)-7,8-dihydropterin <=> AMP + 6-Hydroxymethyl-7,8-dihydropterin diphosphate (R03503, EC 2.7.6.3). Catalysed by 2-amino-4-hydroxy-6-hydroxymethyldihydropteridine diphosphokinase: E5677_07515, folK (E5677_12725).
6. From the product of step 4: 6-(Hydroxymethyl)-7,8-dihydropterin => Dihydropteroate. 6-(Hydroxymethyl)-7,8-dihydropterin + 4-Aminobenzoate <=> Dihydropteroate + H2O (R03066, EC 2.5.1.15). Catalysed by dihydropteroate synthase: folP (E5677_02205).
7. From the product of step 5: 6-Hydroxymethyl-7,8-dihydropterin diphosphate => Dihydropteroate. 6-Hydroxymethyl-7,8-dihydropterin diphosphate + 4-Aminobenzoate <=> Diphosphate + Dihydropteroate (R03067, EC 2.5.1.15). Catalysed by dihydropteroate synthase: folP.
8. Dihydropteroate => Dihydrofolate. ATP + Dihydropteroate + L-Glutamate <=> ADP + Orthophosphate + Dihydrofolate (R02237, EC 6.3.2.12, 6.3.2.17). Catalysed by dihydrofolate synthase / folylpolyglutamate synthase: E5677_10645.
9. Dihydrofolate <=> Tetrahydrofolate. Tetrahydrofolate + NAD+ <=> Dihydrofolate + NADH + H+ (R00936, EC 1.5.1.3). Catalysed by dihydrofolate reductase: E5677_00590. Alternatively: Tetrahydrofolate + NADP+ <=> Dihydrofolate + NADPH + H+ (R00939, EC 1.5.1.3). Catalysed by dihydrofolate reductase: E5677_00590.

[De novo pyrimidine biosynthesis, glutamine (+ PRPP) => UMP (module M00051, partly present)]
1. L-Glutamine => Carbamoyl phosphate. 2 ATP + L-Glutamine + HCO3- + H2O <=> 2 ADP + Orthophosphate + L-Glutamate + Carbamoyl phosphate (R00575, EC 6.3.5.5). Catalysed by carbamoyl-phosphate synthase large subunit: carB (E5677_04695); carbamoyl-phosphate synthase small subunit: E5677_04700.
2. Carbamoyl phosphate => N-Carbamoyl-L-aspartate. Carbamoyl phosphate + L-Aspartate <=> Orthophosphate + N-Carbamoyl-L-aspartate (R01397, EC 2.1.3.2). Catalysed by aspartate carbamoyltransferase catalytic subunit: E5677_10330.
3. N-Carbamoyl-L-aspartate => (S)-Dihydroorotate. (S)-Dihydroorotate + H2O <=> N-Carbamoyl-L-aspartate (R01993, EC 3.5.2.3). Catalysed by dihydroorotase: pyrC (E5677_02985), E5677_10325.
4. (S)-Dihydroorotate => Orotate. (S)-Dihydroorotate + Quinone <=> Orotate + Hydroquinone (R01868, EC 1.3.5.2). Catalysed by dihydroorotate dehydrogenase: E5677_08075.
5. Orotate + 5-Phospho-alpha-D-ribose 1-diphosphate => Orotidine 5'-phosphate. Orotidine 5'-phosphate + Diphosphate <=> Orotate + 5-Phospho-alpha-D-ribose 1-diphosphate (R01870, EC 2.4.2.10). Catalysed by orotate phosphoribosyltransferase: pyrE (E5677_02130).
6. Orotidine 5'-phosphate => UMP. Orotidine 5'-phosphate <=> UMP + CO2 (R00965, EC 4.1.1.23). Catalysed by orotidine-5'-phosphate decarboxylase: pyrF (E5677_09160).

[Pyridoxal phosphate biosynthesis, erythrose-4P => pyridoxal-P (module M00124, partly present)]
1. D-Erythrose 4-phosphate <=> 4-Phospho-D-erythronate. Reaction R01825.
2. 4-Phospho-D-erythronate <=> 2-Oxo-3-hydroxy-4-phosphobutanoate. 4-Phospho-D-erythronate + NAD+ <=> 2-Oxo-3-hydroxy-4-phosphobutanoate + NADH + H+ (R04210, EC 1.1.1.290). Catalysed by erythronate-4-phosphate dehydrogenase: E5677_11725.
3. 2-Oxo-3-hydroxy-4-phosphobutanoate <=> O-Phospho-4-hydroxy-L-threonine. O-Phospho-4-hydroxy-L-threonine + 2-Oxoglutarate <=> 2-Oxo-3-hydroxy-4-phosphobutanoate + L-Glutamate (R05085, EC 2.6.1.52). Catalysed by phosphoserine aminotransferase: serC (E5677_06230).
4. O-Phospho-4-hydroxy-L-threonine => 2-Amino-3-oxo-4-phosphonooxybutyrate. O-Phospho-4-hydroxy-L-threonine + NAD+ <=> 2-Amino-3-oxo-4-phosphonooxybutyrate + NADH + H+ (R05681, EC 1.1.1.262). Catalysed by 4-hydroxythreonine-4-phosphate dehydrogenase: pdxA (E5677_06055).
5. 2-Amino-3-oxo-4-phosphonooxybutyrate => 3-Amino-2-oxopropyl phosphate. 2-Amino-3-oxo-4-phosphonooxybutyrate <=> 3-Amino-2-oxopropyl phosphate + CO2 (R07406, EC 1.1.1.262). Catalysed by 4-hydroxythreonine-4-phosphate dehydrogenase: pdxA.
6. 3-Amino-2-oxopropyl phosphate => Pyridoxine phosphate. 3-Amino-2-oxopropyl phosphate + 1-Deoxy-D-xylulose 5-phosphate <=> Pyridoxine phosphate + Orthophosphate + 2 H2O (R05838, EC 2.6.99.2). Catalysed by pyridoxine 5-phosphate synthase: pdxJ (E5677_11295).
7. Pyridoxine phosphate => Pyridoxal phosphate. Pyridoxine phosphate + Oxygen <=> Hydrogen peroxide + Pyridoxal phosphate (R00278, EC 1.4.3.5). Catalysed by pyridoxamine 5'-phosphate oxidase: pdxH (E5677_05660).

[Thiamine biosynthesis, prokaryotes, AIR (+ DXP/tyrosine) => TMP/TPP (module M00127, partly present)]
1. Sulfur-carrier protein => Adenylyl-[sulfur-carrier protein]. Reaction R07459.
2. Adenylyl-[sulfur-carrier protein] => Thiocarboxy-[sulfur-carrier protein]. Reaction R07461.
3. New starting compound: L-Tyrosine => Iminoglycine. Reaction R10246.
4. 1-Deoxy-D-xylulose 5-phosphate + Iminoglycine + Thiocarboxy-[sulfur-carrier protein] => 2-[(2R,5Z)-2-Carboxy-4-methylthiazol-5(2H)-ylidene]ethyl phosphate. 1-Deoxy-D-xylulose 5-phosphate + Iminoglycine + Thiocarboxy-[sulfur-carrier protein] <=> 2-[(2R,5Z)-2-Carboxy-4-methylthiazol-5(2H)-ylidene]ethyl phosphate + Sulfur-carrier protein + 2 H2O (R10247, EC 2.8.1.10). Catalysed by thiazole synthase: E5677_12030.
5. 2-[(2R,5Z)-2-Carboxy-4-methylthiazol-5(2H)-ylidene]ethyl phosphate => 2-(2-Carboxy-4-methylthiazol-5-yl)ethyl phosphate. Reaction R09977.
6. New starting compound: Aminoimidazole ribotide => 4-Amino-2-methyl-5-(phosphooxymethyl)pyrimidine. Aminoimidazole ribotide + S-Adenosyl-L-methionine <=> 4-Amino-2-methyl-5-(phosphooxymethyl)pyrimidine + 5'-Deoxyadenosine + L-Methionine + Formate + CO (R03472, EC 4.1.99.17). Catalysed by phosphomethylpyrimidine synthase: thiC (E5677_12945).
7. 4-Amino-2-methyl-5-(phosphooxymethyl)pyrimidine => 4-Amino-5-hydroxymethyl-2-methylpyrimidine diphosphate. ATP + 4-Amino-2-methyl-5-(phosphooxymethyl)pyrimidine <=> ADP + 4-Amino-5-hydroxymethyl-2-methylpyrimidine diphosphate (R04509, EC 2.7.4.7). Catalysed by hydroxymethylpyrimidine/phosphomethylpyrimidine kinase: E5677_12435.
8. 4-Amino-5-hydroxymethyl-2-methylpyrimidine diphosphate + 2-(2-Carboxy-4-methylthiazol-5-yl)ethyl phosphate => Thiamin monophosphate. 4-Amino-5-hydroxymethyl-2-methylpyrimidine diphosphate + 2-(2-Carboxy-4-methylthiazol-5-yl)ethyl phosphate <=> Thiamin monophosphate + Diphosphate + CO2 (R10712, EC 2.5.1.3). Catalysed by thiamine-phosphate pyrophosphorylase: E5677_03855.
9. Thiamin monophosphate => Thiamin diphosphate. ATP + Thiamin monophosphate <=> ADP + Thiamin diphosphate (R00617, EC 2.7.4.16). Catalysed by thiamine-monophosphate kinase: thiL (E5677_00195).

[Pantothenate biosynthesis, valine/L-aspartate => pantothenate (module M00119, partly present)]
1. L-Valine <=> 3-Methyl-2-oxobutanoic acid. L-Valine + 2-Oxoglutarate <=> 3-Methyl-2-oxobutanoic acid + L-Glutamate (R01214, EC 2.6.1.42). Catalysed by branched-chain amino acid aminotransferase: E5677_07715.
2. 3-Methyl-2-oxobutanoic acid => 2-Dehydropantoate. 5,10-Methylenetetrahydrofolate + 3-Methyl-2-oxobutanoic acid + H2O <=> Tetrahydrofolate + 2-Dehydropantoate (R01226, EC 2.1.2.11). Catalysed by 3-methyl-2-oxobutanoate hydroxymethyltransferase: panB (E5677_12720).
3. 2-Dehydropantoate => (R)-Pantoate. Reaction R02472.
4. New starting compound: L-Aspartate => beta-Alanine. L-Aspartate <=> beta-Alanine + CO2 (R00489, EC 4.1.1.11). Catalysed by aspartate 1-decarboxylase: panD (E5677_12410).
5. (R)-Pantoate + beta-Alanine => Pantothenate. ATP + (R)-Pantoate + beta-Alanine <=> AMP + Diphosphate + Pantothenate (R02473, EC 6.3.2.1). Catalysed by pantoate--beta-alanine ligase: E5677_12715.

[C1-unit interconversion, prokaryotes (module M00140, partly present)]
1. Tetrahydrofolate => 5,10-Methylenetetrahydrofolate. 5,10-Methylenetetrahydrofolate + Glycine + H2O <=> Tetrahydrofolate + L-Serine (R00945, EC 2.1.2.1). Catalysed by glycine hydroxymethyltransferase: E5677_11625.
2. 5,10-Methylenetetrahydrofolate <=> 5,10-Methenyltetrahydrofolate. 5,10-Methylenetetrahydrofolate + NADP+ <=> 5,10-Methenyltetrahydrofolate + NADPH (R01220, EC 1.5.1.5). Catalysed by methylenetetrahydrofolate dehydrogenase (NADP+) / methenyltetrahydrofolate cyclohydrolase: folD (E5677_09720).
3. 5,10-Methenyltetrahydrofolate <=> 10-Formyltetrahydrofolate. 5,10-Methenyltetrahydrofolate + H2O <=> 10-Formyltetrahydrofolate + H+ (R01655, EC 3.5.4.9). Catalysed by methylenetetrahydrofolate dehydrogenase (NADP+) / methenyltetrahydrofolate cyclohydrolase: folD.
4. 10-Formyltetrahydrofolate => Tetrahydrofolate. Reaction R00943.

[Further reactions]
  Demethylmenaquinol => Menaquinol. Demethylmenaquinol + S-Adenosyl-L-methionine <=> Menaquinol + S-Adenosyl-L-homocysteine (R09736, EC 2.1.1.163). Catalysed by demethylmenaquinone methyltransferase / 2-methoxy-6-polyprenyl-1,4-benzoquinol methylase: ubiE.
  Cob(II)yrinate a,c diamide => Adenosyl cobyrinate a,c diamide. 2 ATP + 2 Cob(II)yrinate a,c diamide + [Reduced NADPH---hemoprotein reductase] <=> 2 Triphosphate + 2 Adenosyl cobyrinate a,c diamide + [Oxidized NADPH---hemoprotein reductase] (R12184, EC 2.5.1.17). Catalysed by cob(I)alamin adenosyltransferase: E5677_05635.
  Dimethylbenzimidazole => N1-(5-Phospho-alpha-D-ribosyl)-5,6-dimethylbenzimidazole. Nicotinate D-ribonucleotide + Dimethylbenzimidazole <=> Nicotinate + N1-(5-Phospho-alpha-D-ribosyl)-5,6-dimethylbenzimidazole + H+ (R04148, EC 2.4.2.21). Catalysed by nicotinate-nucleotide--dimethylbenzimidazole phosphoribosyltransferase: cobT (E5677_08460).
  N1-(5-Phospho-alpha-D-ribosyl)-5,6-dimethylbenzimidazole => alpha-Ribazole. N1-(5-Phospho-alpha-D-ribosyl)-5,6-dimethylbenzimidazole + H2O <=> alpha-Ribazole + Orthophosphate (R04594, EC 3.1.3.73). Catalysed by alpha-ribazole phosphatase: E5677_08450.
  Adenosine-GDP-cobinamide + alpha-Ribazole => Cobamide coenzyme. Cobamide coenzyme + GMP <=> Adenosine-GDP-cobinamide + alpha-Ribazole (R05223, EC 2.7.8.26). Catalysed by adenosylcobinamide-GDP ribazoletransferase: cobS (E5677_08455).
  Coproporphyrin III => Fe-coproporphyrin III. Fe-coproporphyrin III + 2 H+ <=> Coproporphyrin III + Fe2+ (R11329, EC 4.99.1.9). Catalysed by protoporphyrin/coproporphyrin ferrochelatase: E5677_11080.
  D-Glucose 1-phosphate => UDP-glucose. UTP + D-Glucose 1-phosphate <=> Diphosphate + UDP-glucose (R00289, EC 2.7.7.9). Catalysed by UTP--glucose-1-phosphate uridylyltransferase: E5677_12760.
  UDP-glucose => UDP-glucuronate. UDP-glucose + H2O + 2 NAD+ <=> UDP-glucuronate + 2 NADH + 2 H+ (R00286, EC 1.1.1.22). Catalysed by UDPglucose 6-dehydrogenase: E5677_07680, E5677_12750.
  D-4'-Phosphopantothenate => (R)-4'-Phosphopantothenoyl-L-cysteine. CTP + D-4'-Phosphopantothenate + L-Cysteine <=> CMP + Diphosphate + (R)-4'-Phosphopantothenoyl-L-cysteine (R04231, EC 6.3.2.5). Catalysed by phosphopantothenoylcysteine decarboxylase / phosphopantothenate---cysteine ligase: coaBC (E5677_01625).
  (R)-4'-Phosphopantothenoyl-L-cysteine => Pantetheine 4'-phosphate. (R)-4'-Phosphopantothenoyl-L-cysteine <=> Pantetheine 4'-phosphate + CO2 (R03269, EC 4.1.1.36). Catalysed by phosphopantothenoylcysteine decarboxylase / phosphopantothenate---cysteine ligase: coaBC.
  Pantothenate => D-4'-Phosphopantothenate. ATP + Pantothenate <=> ADP + D-4'-Phosphopantothenate (R03018, EC 2.7.1.33). Catalysed by type III pantothenate kinase: E5677_11470.
  Dephospho-CoA => CoA. ATP + Dephospho-CoA <=> ADP + CoA (R00130, EC 2.7.1.24). Catalysed by dephospho-CoA kinase: E5677_13085.
  3-Aminopropanal => beta-Alanine. 3-Aminopropanal + NAD+ + H2O <=> beta-Alanine + NADH + H+ (R00904, EC 1.2.1.3). Catalysed by aldehyde dehydrogenase (NAD+): E5677_03320, E5677_03370, E5677_05700.
  8-Amino-7-(carboxyamino)nonanoate => Dethiobiotin. 8-Amino-7-(carboxyamino)nonanoate + ATP <=> Dethiobiotin + ADP + Orthophosphate (R12934, EC 6.3.3.3). Catalysed by dethiobiotin synthetase: bioD.
  Chorismate => 4-Amino-4-deoxychorismate. Chorismate + L-Glutamine <=> 4-Amino-4-deoxychorismate + L-Glutamate (R01716, EC 2.6.1.85). Catalysed by para-aminobenzoate synthetase component I: E5677_01230.
  4-Amino-4-deoxychorismate => 4-Aminobenzoate. 4-Amino-4-deoxychorismate <=> 4-Aminobenzoate + Pyruvate (R05553, EC 4.1.3.38). Catalysed by 4-amino-4-deoxychorismate lyase: E5677_12575.
  Phylloquinone => Phylloquinol. Phylloquinone + NADH + H+ <=> Phylloquinol + NAD+ (R03816, EC 1.6.5.2). Catalysed by NAD(P)H dehydrogenase (quinone): E5677_07930, wrbA (E5677_10300).
  Heme => Heme O. Heme + H2O + trans,trans-Farnesyl diphosphate <=> Heme O + Diphosphate (R07411, EC 2.5.1.141). Catalysed by heme o synthase: cyoE (E5677_10180).
  GTP => 7,8-Dihydroneopterin 3'-triphosphate. GTP + H2O <=> 7,8-Dihydroneopterin 3'-triphosphate + Formate (R00424, EC 3.5.4.16). Catalysed by GTP cyclohydrolase IA: folE (E5677_06265).
  7,8-Dihydroneopterin 3'-triphosphate => 6-Pyruvoyltetrahydropterin. 7,8-Dihydroneopterin 3'-triphosphate <=> 6-Pyruvoyltetrahydropterin + Triphosphate (R04286, EC 4.2.3.12). Catalysed by 6-pyruvoyltetrahydropterin/6-carboxytetrahydropterin synthase: E5677_05850.
  4-Methyl-5-(2-phosphooxyethyl)thiazole + 4-Amino-5-hydroxymethyl-2-methylpyrimidine diphosphate => Thiamin monophosphate. 4-Amino-5-hydroxymethyl-2-methylpyrimidine diphosphate + 4-Methyl-5-(2-phosphooxyethyl)thiazole <=> Diphosphate + Thiamin monophosphate (R03223, EC 2.5.1.3). Catalysed by thiamine-phosphate pyrophosphorylase: E5677_03855.
  Menaquinone => Menaquinol. Menaquinone + H+ + NADH <=> Menaquinol + NAD+ (R02964, EC 1.6.5.2). Catalysed by NAD(P)H dehydrogenase (quinone): E5677_07930, wrbA.
  NAD+ => NADP+. ATP + NAD+ <=> ADP + NADP+ (R00104, EC 2.7.1.23). Catalysed by NAD+ kinase: E5677_09025.
  Dihydrofolate <=> Folate. Dihydrofolate + NAD+ <=> Folate + NADH + H+ (R02235, EC 1.5.1.3). Catalysed by dihydrofolate reductase: E5677_00590.
  Folate => Tetrahydrofolate. Tetrahydrofolate + 2 NAD+ <=> Folate + 2 NADH + 2 H+ (R00937, EC 1.5.1.3). Catalysed by dihydrofolate reductase: E5677_00590.
  Tetrahydrofolate <=> THF-L-glutamate. ATP + Tetrahydrofolate + L-Glutamate <=> ADP + Orthophosphate + THF-L-glutamate (R00942, EC 6.3.2.17). Catalysed by dihydrofolate synthase / folylpolyglutamate synthase: E5677_10645.
  Folate => Tetrahydrofolate. Tetrahydrofolate + 2 NADP+ <=> Folate + 2 NADPH + 2 H+ (R00940, EC 1.5.1.3). Catalysed by dihydrofolate reductase: E5677_00590.
  Dihydrofolate <=> Folate. Dihydrofolate + NADP+ <=> Folate + NADPH + H+ (R02236, EC 1.5.1.3). Catalysed by dihydrofolate reductase: E5677_00590.
  UDP-glucuronate <=> UDP-D-galacturonate (R01385, EC 5.1.3.6). Catalysed by UDP-glucuronate 4-epimerase: E5677_07685.
  4-Amino-5-hydroxymethyl-2-methylpyrimidine => 4-Amino-2-methyl-5-(phosphooxymethyl)pyrimidine. ATP + 4-Amino-5-hydroxymethyl-2-methylpyrimidine <=> ADP + 4-Amino-2-methyl-5-(phosphooxymethyl)pyrimidine (R03471, EC 2.7.1.49). Catalysed by hydroxymethylpyrimidine/phosphomethylpyrimidine kinase: E5677_12435.
  Enzyme N6-(dihydrolipoyl)lysine <=> Enzyme N6-(lipoyl)lysine. Enzyme N6-(dihydrolipoyl)lysine + NAD+ <=> Enzyme N6-(lipoyl)lysine + NADH + H+ (R07618, EC 1.8.1.4). Catalysed by dihydrolipoyl dehydrogenase: E5677_04180, lpdA (E5677_12820).
  L-Methionine => S-Adenosyl-L-methionine. Orthophosphate + Diphosphate + S-Adenosyl-L-methionine <=> ATP + L-Methionine + H2O (R00177, EC 2.5.1.6). Catalysed by S-adenosylmethionine synthetase: E5677_04780.
  Nicotinate => Nicotinate D-ribonucleotide. Nicotinate D-ribonucleotide + Diphosphate + ADP + Orthophosphate <=> Nicotinate + 5-Phospho-alpha-D-ribose 1-diphosphate + ATP + H2O + H+ (R01724, EC 6.3.4.21). Catalysed by nicotinate phosphoribosyltransferase: pncB (E5677_08135).
  Cob(I)alamin => Cobamide coenzyme. ATP + Cob(I)alamin <=> Triphosphate + Cobamide coenzyme (R01492, EC 2.5.1.17). Catalysed by cob(I)alamin adenosyltransferase: E5677_05635.
  Biopterin => Tetrahydrobiopterin. Tetrahydrobiopterin + 2 NADP+ <=> Biopterin + 2 NADPH + 2 H+ (R01812, EC 1.5.1.33). Catalysed by pteridine reductase: E5677_05600.
  3-(4-Hydroxyphenyl)pyruvate => Homogentisate. 3-(4-Hydroxyphenyl)pyruvate + Oxygen <=> Homogentisate + CO2 (R02521, EC 1.13.11.27). Catalysed by 4-hydroxyphenylpyruvate dioxygenase: hppD (E5677_07390).
  L-Cysteine => [Enzyme]-S-sulfanylcysteine. [Enzyme]-cysteine + L-Cysteine <=> [Enzyme]-S-sulfanylcysteine + L-Alanine (R07460, EC 2.8.1.7). Catalysed by cysteine desulfurase: E5677_09090.
  Octanoic acid => [Lipoyl-carrier protein E2]-N6-octanoyl-L-lysine. ATP + Octanoic acid + Lipoyl-carrier protein E2 <=> [Lipoyl-carrier protein E2]-N6-octanoyl-L-lysine + AMP + Diphosphate (R12429, EC 6.3.1.20). Catalysed by lipoate---protein ligase: E5677_12305.
  Biopterin => 7,8-Dihydrobiopterin. 7,8-Dihydrobiopterin + NADP+ <=> Biopterin + NADPH + H+ (R12644, EC 1.5.1.33). Catalysed by pteridine reductase: E5677_05600.
  7,8-Dihydrobiopterin => Tetrahydrobiopterin. Tetrahydrobiopterin + NADP+ <=> 7,8-Dihydrobiopterin + NADPH + H+ (R11765, EC 1.5.1.3, 1.5.1.33). Catalysed by dihydrofolate reductase: E5677_00590; pteridine reductase: E5677_05600.
  THF-polyglutamate <=> THF-polyglutamate. ATP + THF-polyglutamate(n) + L-Glutamate <=> ADP + Orthophosphate + THF-polyglutamate(n+1) (R04241, EC 6.3.2.17). Catalysed by dihydrofolate synthase / folylpolyglutamate synthase: E5677_10645.

[Modules complete in this genome]
  Adenine ribonucleotide biosynthesis, IMP => ADP,ATP (M00049)
  Pyrimidine ribonucleotide biosynthesis, UMP => UDP/UTP,CDP/CTP (M00052)
  NAD biosynthesis, aspartate => quinolinate => NAD (M00115)
  Glutathione biosynthesis, glutamate => glutathione (M00118)
  Heme biosynthesis, plants and bacteria, glutamate => heme (M00121)
  Biotin biosynthesis, pimeloyl-ACP/CoA => biotin (M00123)
  Siroheme biosynthesis, glutamyl-tRNA => siroheme (M00846)
  Lipoic acid biosynthesis, plants and bacteria, octanoyl-ACP => dihydrolipoyl-E2/H (M00881)
  Molybdenum cofactor biosynthesis, GTP => molybdenum cofactor (M00880)
